Cell Envelope Biosynthesis in an organism or community that the file does not name
Subsystem of SRR9205599.asm1 (Gibbons-Lab/2021_microbiome_course_data), a genome-scale metabolic model of an organism or community that the file does not name. It holds 44 reactions and 33 genes.
The model file names no subsystems; reactions are grouped by the subsystem or pathway that their identifiers have in BiGG, VMH, KEGG or MetaCyc, so a group may be only a fragment of its pathway.

1. 3-hydroxyacyl-[acyl-carrier-protein] dehydratase (n-C8:0) (3HAD80), EC 2.3.1.-, 2.3.1.85, 2.3.1.86, 4.2.1.58, 4.2.1.59, 4.2.1.61
   (R)-3-Hydroxyoctanoyl-[acyl-carrier protein] → H2O + Trans-Oct-2-enoyl-[acyl-carrier protein]  (cytosol)
   Genes: k141_110_96
   KEGG R04537; MetaNetX MNXR94888

2. Enoyl-[acyl-carrier-protein] reductase (NADH) (n-C8:0) (EAR80x), EC 2.3.1.-
   H+ + NADH + Trans-Oct-2-enoyl-[acyl-carrier protein] → NAD+ + Octanoyl-ACP (n-C8:0ACP)  (cytosol)
   Genes: k141_100_169
   MetaNetX MNXR97867

3. Fatty-acyl-ACP hydrolase (FA80ACPHi), EC 3.1.2.21
   H2O + Octanoyl-ACP (n-C8:0ACP) → Acyl carrier protein + H+ + Octanoate (n-C8:0)  (cytosol)
   MetaNetX MNXR99125

4. Acyl-[acyl-carrier-protein] synthetase  (n-C14:1) (AACPS2), EC 6.2.1.20
   Acyl carrier protein + ATP + Tetradecenoate (n-C14:1) → AMP + Diphosphate + Cis-tetradec-7-enoyl-[acyl-carrier protein] (n-C14:1)  (cytosol)
   Genes: k141_68_26 or k141_69_2 or (k141_63_193 and k141_68_26)
   MetaNetX MNXR95141

5. Acyl-[acyl-carrier-protein] synthetase  (n-C16:1) (AACPS4)
   Acyl carrier protein + ATP + Hexadecenoate (n-C16:1) → AMP + Cis-hexadec-9-enoyl-[acyl-carrier protein] (n-C16:1) + Diphosphate  (cytosol)
   Genes: k141_68_26 or k141_69_2 or (k141_63_193 and k141_68_26)
   MetaNetX MNXR95143

6. Acyl-[acyl-carrier-protein] synthetase  (n-C12:0) (AACPS7), EC 6.2.1.
   Acyl carrier protein + ATP + Dodecanoate (n-C12:0) → AMP + Dodecanoyl-ACP (n-C12:0ACP) + Diphosphate  (cytosol)
   Genes: k141_68_26 or k141_69_2 or (k141_63_193 and k141_68_26)
   MetaNetX MNXR95146

7. Acyl-[acyl-carrier-protein] synthetase  (n-C8:0) (AACPS9), EC 6.2.1.
   Acyl carrier protein + ATP + Octanoate (n-C8:0) → AMP + Octanoyl-ACP (n-C8:0ACP) + Diphosphate  (cytosol)
   Genes: k141_68_26 or k141_69_2 or (k141_63_193 and k141_68_26)
   MetaNetX MNXR95148

8. D-alanine-D-alanine ligase (reversible) (ALAALAr), EC 6.3.2.4
   2 D-Alanine + ATP ⇌ ADP + D-Alanyl-D-alanine + H+ + Phosphate  (cytosol)
   Genes: k141_100_60 or k141_116_78
   Rhea 11224, 11225; KEGG R01150; MetaNetX MNXR95678

9. UDP-N-acetylmuramoyl-L-alanyl-D-glutamyl-meso-2,6-diaminopimeloyl-D-alanyl-D-alanine synthetase (UGMDDS), EC 6.3.2.10
   D-Alanyl-D-alanine + ATP + UDP-N-acetylmuramoyl-L-alanyl-D-gamma-glutamyl-meso-2,6-diaminopimelate → ADP + H+ + Phosphate + UDP-N-acetylmuramoyl-L-alanyl-D-glutamyl-meso-2,6-diaminopimeloyl-D-alanyl-D-alanine  (cytosol)
   Genes: k141_116_27
   MetaNetX MNXR105094

10. Phospho-N-acetylmuramoyl-pentapeptide-transferase (meso-2,6-diaminopimelate) (PAPPT3), EC 2.7.8.13
   Undecaprenyl phosphate + UDP-N-acetylmuramoyl-L-alanyl-D-glutamyl-meso-2,6-diaminopimeloyl-D-alanyl-D-alanine → Undecaprenyl-diphospho-N-acetylmuramoyl-L-alanyl-D-glutamyl-meso-2,6-diaminopimeloyl-D-alanyl-D-alanine + UMP  (cytosol)
   Genes: k141_126_60
   MetaNetX MNXR102373

11. UDP-N-acetylglucosamine-N-acetylmuramyl-(pentapeptide)pyrophosphoryl-undecaprenol N-acetylglucosamine transferase (UAGPT3), EC 2.4.1.227
   UDP-N-acetyl-D-glucosamine + Undecaprenyl-diphospho-N-acetylmuramoyl-L-alanyl-D-glutamyl-meso-2,6-diaminopimeloyl-D-alanyl-D-alanine → H+ + Undecaprenyl-diphospho-N-acetylmuramoyl-(N-acetylglucosamine)-L-ala-D-glu-meso-2,6-diaminopimeloyl-D-ala-D-ala + UDP  (cytosol)
   Genes: k141_126_57
   Rhea 31227, 31228; KEGG R05032, R06174; MetaNetX MNXR139325

12. Fatty-acid-CoA ligase (decanoate transport via vectoral Co-A coupling) (FACOAL100t2pp)
   ATP [cytosol] + CoA [cytosol] + Decanoate (n-C10:0) [periplasm] + H+ [periplasm] → AMP [cytosol] + Decanoyl-CoA (n-C10:0CoA) [cytosol] + H+ [cytosol] + Diphosphate [cytosol]
   Genes: k141_102_21 or k141_116_193 or k141_154_69 or k141_69_2
   MetaNetX MNXR99142

13. Fatty-acid-CoA thioesterase (decanoate) (FACOAE100), EC 3.1.2.2
   Decanoyl-CoA (n-C10:0CoA) + H2O → CoA + Decanoate (n-C10:0) + H+  (cytosol)
   MetaNetX MNXR99127

14. Fatty-acid-CoA ligase (dodecanoate transport via vectoral Co-A coupling) (FACOAL120t2pp)
   ATP [cytosol] + CoA [cytosol] + Dodecanoate (n-C12:0) [periplasm] + H+ [periplasm] → AMP [cytosol] + Dodecanoyl-CoA (n-C12:0CoA) [cytosol] + H+ [cytosol] + Diphosphate [cytosol]
   Genes: k141_102_21 or k141_116_193 or k141_154_69 or k141_69_2
   MetaNetX MNXR99144

15. Fatty-acid-CoA thioesterase (dodecanoate) (FACOAE120), EC 3.1.2.2
   Dodecanoyl-CoA (n-C12:0CoA) + H2O → CoA + Dodecanoate (n-C12:0) + H+  (cytosol)
   MetaNetX MNXR99128

16. Fatty-acid-CoA ligase (tetradecanoate transport via vectoral Co-A coupling) (FACOAL140t2pp)
   ATP [cytosol] + CoA [cytosol] + H+ [periplasm] + Tetradecanoate (n-C14:0) [periplasm] → AMP [cytosol] + H+ [cytosol] + Diphosphate [cytosol] + Tetradecanoyl-CoA (n-C14:0CoA) [cytosol]
   Genes: k141_102_21 or k141_116_193 or k141_154_69 or k141_69_2
   MetaNetX MNXR99147

17. Fatty-acid-CoA thioesterase (tetradecanoate) (FACOAE140), EC 3.1.2.2
   H2O + Tetradecanoyl-CoA (n-C14:0CoA) → CoA + H+ + Tetradecanoate (n-C14:0)  (cytosol)
   MetaNetX MNXR99129

18. Fatty-acid-CoA ligase (tetradecenoate transport via vectoral Co-A coupling) (FACOAL141t2pp)
   ATP [cytosol] + CoA [cytosol] + H+ [periplasm] + Tetradecenoate (n-C14:1) [periplasm] → AMP [cytosol] + H+ [cytosol] + Diphosphate [cytosol] + Tetradecenoyl-CoA (n-C14:1CoA) [cytosol]
   Genes: k141_102_21 or k141_116_193 or k141_154_69 or k141_69_2
   MetaNetX MNXR99149

19. Fatty-acid-CoA thioesterase (tetradecenoate) (FACOAE141)
   H2O + Tetradecenoyl-CoA (n-C14:1CoA) → CoA + H+ + Tetradecenoate (n-C14:1)  (cytosol)
   MetaNetX MNXR99130

20. Fatty-acid-CoA ligase (hexadecanoate transport via vectoral Co-A coupling) (FACOAL160t2pp)
   ATP [cytosol] + CoA [cytosol] + H+ [periplasm] + Hexadecanoate (n-C16:0) [periplasm] → AMP [cytosol] + H+ [cytosol] + Palmitoyl-CoA (n-C16:0CoA) [cytosol] + Diphosphate [cytosol]
   Genes: k141_102_21 or k141_116_193 or k141_154_69 or k141_69_2
   Rhea 51716, 51717; MetaNetX MNXR99155

21. Fatty-acid-CoA thioesterase (hexadecanoate) (FACOAE160), EC 3.1.2.2, 3.1.2.22
   H2O + Palmitoyl-CoA (n-C16:0CoA) → CoA + H+ + Hexadecanoate (n-C16:0)  (cytosol)
   Rhea 16645, 16646; KEGG R01274; MetaNetX MNXR99131

22. Fatty-acid-CoA ligase (hexadecenoate transport via vectoral Co-A coupling) (FACOAL161t2pp)
   ATP [cytosol] + CoA [cytosol] + H+ [periplasm] + Hexadecenoate (n-C16:1) [periplasm] → AMP [cytosol] + H+ [cytosol] + Hexadecenoyl-CoA (n-C16:1CoA) [cytosol] + Diphosphate [cytosol]
   Genes: k141_102_21 or k141_116_193 or k141_154_69 or k141_69_2
   MetaNetX MNXR99158

23. Fatty-acid-CoA thioesterase (hexadecenoate) (FACOAE161)
   H2O + Hexadecenoyl-CoA (n-C16:1CoA) → CoA + H+ + Hexadecenoate (n-C16:1)  (cytosol)
   MetaNetX MNXR99132

24. Fatty-acid-CoA ligase (octadecanoate transport via vectoral Co-A coupling) (FACOAL180t2pp)
   ATP [cytosol] + CoA [cytosol] + H+ [periplasm] + Octadecanoate (n-C18:0) [periplasm] → AMP [cytosol] + H+ [cytosol] + Diphosphate [cytosol] + Stearoyl-CoA (n-C18:0CoA) [cytosol]
   Genes: k141_102_21 or k141_116_193 or k141_154_69 or k141_69_2
   Rhea 51720, 51721; MetaNetX MNXR99167

25. Fatty-acid-CoA thioesterase (octadecanoate) (FACOAE180), EC 3.1.2.2
   H2O + Stearoyl-CoA (n-C18:0CoA) → CoA + H+ + Octadecanoate (n-C18:0)  (cytosol)
   Rhea 30139, 30140; KEGG R08174; MetaNetX MNXR99133

26. Fatty-acid-CoA ligase (octadecenoate transport via vectoral Co-A coupling) (FACOAL181t2pp)
   ATP [cytosol] + CoA [cytosol] + H+ [periplasm] + Octadecenoate (n-C18:1) [periplasm] → AMP [cytosol] + H+ [cytosol] + Octadecenoyl-CoA (n-C18:1CoA) [cytosol] + Diphosphate [cytosol]
   Genes: k141_102_21 or k141_116_193 or k141_154_69 or k141_69_2
   MetaNetX MNXR99173

27. Fatty-acid-CoA ligase (hexanoate transport via vectoral Co-A coupling) (FACOAL60t2pp)
   ATP [cytosol] + CoA [cytosol] + H+ [periplasm] + Hexanoate (n-C6:0) [periplasm] → AMP [cytosol] + H+ [cytosol] + Hexanoyl-CoA (n-C6:0CoA) [cytosol] + Diphosphate [cytosol]
   Genes: k141_102_21 or k141_116_193 or k141_154_69 or k141_69_2
   MetaNetX MNXR99204

28. Fatty-acid-CoA thioesterase (hexanoate) (FACOAE60)
   H2O + Hexanoyl-CoA (n-C6:0CoA) → CoA + H+ + Hexanoate (n-C6:0)  (cytosol)
   MetaNetX MNXR99139

29. Fatty-acid-CoA ligase (octanoate transport via vectoral Co-A coupling) (FACOAL80t2pp)
   ATP [cytosol] + CoA [cytosol] + H+ [periplasm] + Octanoate (n-C8:0) [periplasm] → AMP [cytosol] + H+ [cytosol] + Octanoyl-CoA (n-C8:0CoA) [cytosol] + Diphosphate [cytosol]
   Genes: k141_102_21 or k141_116_193 or k141_154_69 or k141_69_2
   Rhea 51824, 51825; MetaNetX MNXR99206

30. Glucosamine-1-phosphate N-acetyltransferase (G1PACT), EC 2.3.1.157, 2.3.1.4
   Acetyl-CoA + D-Glucosamine 1-phosphate → N-Acetyl-D-glucosamine 1-phosphate + CoA + H+  (cytosol)
   Genes: k141_100_49 or k141_108_3 or k141_114_11 or k141_152_55
   MetaNetX MNXR99841

31. UDP-N-acetylglucosamine diphosphorylase (UAGDP), EC 2.7.7.23
   N-Acetyl-D-glucosamine 1-phosphate + H+ + UTP → Diphosphate + UDP-N-acetyl-D-glucosamine  (cytosol)
   Genes: k141_100_49 or k141_108_3 or k141_114_11 or k141_152_55
   MetaNetX MNXR105033

32. UDP-N-acetylglucosamine 1-carboxyvinyltransferase (UAGCVT), EC 2.5.1.7
   Phosphoenolpyruvate + UDP-N-acetyl-D-glucosamine → Phosphate + UDP-N-acetyl-3-O-(1-carboxyvinyl)-D-glucosamine  (cytosol)
   Genes: k141_125_37
   Rhea 18681, 18682; KEGG R00660; MetaNetX MNXR105032

33. UDP-N-acetylenolpyruvoylglucosamine reductase (UAPGR), EC 1.3.1.98
   H+ + NADPH + UDP-N-acetyl-3-O-(1-carboxyvinyl)-D-glucosamine → NADP+ + UDP-N-acetylmuramate  (cytosol)
   Genes: k141_103_12
   Rhea 12248, 12249; KEGG R03192; MetaNetX MNXR141027

34. UDP-N-acetylmuramoyl-L-alanine synthetase (UAMAS), EC 6.3.2.8
   L-Alanine + ATP + UDP-N-acetylmuramate → ADP + H+ + Phosphate + UDP-N-acetylmuramoyl-L-alanine  (cytosol)
   Genes: k141_126_56 or k141_126_59
   Rhea 23372, 23373; KEGG R03193; MetaNetX MNXR141024

35. UDP-N-acetylmuramoyl-L-alanyl-D-glutamate synthetase (UAMAGS), EC 6.3.2.9
   ATP + D-Glutamate + UDP-N-acetylmuramoyl-L-alanine → ADP + H+ + Phosphate + UDP-N-acetylmuramoyl-L-alanyl-D-glutamate  (cytosol)
   Genes: k141_126_59
   Rhea 16429, 16430; KEGG R02783; MetaNetX MNXR105038

36. UDP-N-acetylmuramoyl-L-alanyl-D-glutamyl-meso-2,6-diaminopimelate synthetase (UAAGDS), EC 6.3.2.13
   Meso-2,6-Diaminoheptanedioate + ATP + UDP-N-acetylmuramoyl-L-alanyl-D-glutamate → ADP + H+ + Phosphate + UDP-N-acetylmuramoyl-L-alanyl-D-gamma-glutamyl-meso-2,6-diaminopimelate  (cytosol)
   Genes: k141_126_61
   MetaNetX MNXR105013

37. UTP-glucose-1-phosphate uridylyltransferase (irreversible) (GALUi), EC 2.7.7.64, 2.7.7.9
   D-Glucose 1-phosphate + H+ + UTP → Diphosphate + UDPglucose  (cytosol)
   Genes: k141_108_12 or k141_152_55 or k141_68_37
   Rhea 19889, 19890; KEGG R00289; MetaNetX MNXR143121

38. Glutamine-fructose-6-phosphate transaminase (GF6PTA), EC 2.6.1.16
   D-Fructose 6-phosphate + L-Glutamine → D-Glucosamine 6-phosphate + L-Glutamate  (cytosol)
   Genes: k141_108_23
   MetaNetX MNXR100107

39. Phosphoglucosamine mutase (PGAMT), EC 5.4.2.10
   D-Glucosamine 1-phosphate ⇌ D-Glucosamine 6-phosphate  (cytosol)
   Genes: k141_100_160 or k141_131_36
   Rhea 23424, 23425; KEGG R02060; MetaNetX MNXR102526

40. Glutamate racemase (GLUR), EC 5.1.1.3
   D-Glutamate ⇌ L-Glutamate  (cytosol)
   Genes: k141_116_161
   Rhea 12813, 12814; KEGG R00260; MetaNetX MNXR100288

41. Mannose-1-phosphate guanylyltransferase (GDP) (MAN1PT2), EC 2.7.7.22
   GDP + H+ + D-Mannose 1-phosphate → GDP-D-mannose + Phosphate  (cytosol)
   Genes: k141_102_20 or k141_143_85 or k141_152_55
   Rhea 12905, 12906; KEGG R00883; MetaNetX MNXR101376

42. Myo-inositol 1-phosphatase (MI1PP), EC 3.1.3.25
   H2O + 1D-myo-Inositol 1-phosphate → Myo-Inositol + Phosphate  (cytosol)
   Genes: k141_102_42
   Rhea 27670, 27671; KEGG R01185; MetaNetX MNXR101570

43. Undecaprenyl-diphosphatase (UDCPDP)
   H2O + Undecaprenyl diphosphate → H+ + Phosphate + Undecaprenyl phosphate  (cytosol)
   Genes: k141_1_7 or k141_26_7
   Rhea 17069, 17070; MetaNetX MNXR105042

44. Undecaprenyl-diphosphatase (periplasm) (UDCPDPex)
   H2O + Undecaprenyl diphosphate → H+ + Phosphate + Undecaprenyl phosphate  (extracellular space)
   Genes: k141_26_7
   Rhea 17069, 17070; MetaNetX MNXR105042

Genes: k141_110_96, k141_68_26, k141_69_2, k141_63_193, k141_100_60, k141_116_78, k141_100_169, k141_102_21, k141_116_193, k141_154_69, k141_100_49, k141_108_3, k141_114_11, k141_152_55, k141_108_12, k141_68_37, k141_108_23, k141_116_161, k141_102_20, k141_143_85, k141_102_42, k141_126_60, k141_100_160, k141_131_36, k141_126_61, k141_125_37, k141_126_57, k141_126_59, k141_126_56, k141_103_12, k141_1_7, k141_26_7, k141_116_27